Lysine biosynthesis in Streptococcus pneumoniae serotype A19 (strain TCH8431)
Subsystem of Path2Models BMID000000140896, a genome-scale metabolic model of Streptococcus pneumoniae serotype A19 (strain TCH8431). It holds 18 reactions and 21 genes.
The model assigns no subsystems; reactions are grouped by the KEGG pathway of their KEGG reaction, so a group may be only a fragment of its pathway. Arrows are two-way because the pipeline did not curate directions.

1. ATP:L-aspartate 4-phosphotransferase, EC 2.7.2.4
   ATP + L-aspartate(1-) <-> 4-phosphonato-L-aspartic acid(2-) + ADP  (intracellular)
   Genes: HMPREF0837_10704 or MetaCyc_GH2H_735_MONOMER
   KEGG R00480

2. L-Aspartate-4-semialdehyde:NADP+ oxidoreductase (phosphorylating), EC 1.2.1.11
   H(+) + 4-phosphonato-L-aspartic acid(2-) + NADPH <-> L-aspartate 4-semialdehyde + NADP(+) + phosphate  (intracellular)
   Genes: HMPREF0837_11463 or MetaCyc_GH2H_1497_MONOMER
   KEGG R02291

3. L-Homoserine:NAD+ oxidoreductase, EC 1.1.1.3
   H(+) + NADH(2-) + L-aspartate 4-semialdehyde <-> L-homoserine zwitterion + NAD(+)  (intracellular)
   Genes: HMPREF0837_11188
   KEGG R01773

4. L-homoserine:NADP+ oxidoreductase, EC 1.1.1.3
   H(+) + L-aspartate 4-semialdehyde + NADPH <-> L-homoserine zwitterion + NADP(+)  (intracellular)
   Genes: HMPREF0837_11188 or MetaCyc_GH2H_1220_MONOMER
   KEGG R01775

5. 2,3,4,5-Tetrahydrodipicolinate:NADP+ oxidoreductase, EC 1.3.1.26
   H(+) + NADPH + (S)-2,3-dihydrodipicolinate <-> (S)-2,3,4,5-tetrahydrodipicolinate(2-) + NADP(+)  (intracellular)
   Genes: HMPREF0837_11793
   KEGG R04199

6. 2,3,4,5-Tetrahydrodipicolinate:NAD+ oxidoreductase, EC 1.3.1.26
   H(+) + NADH(2-) + (S)-2,3-dihydrodipicolinate <-> (S)-2,3,4,5-tetrahydrodipicolinate(2-) + NAD(+)  (intracellular)
   Genes: HMPREF0837_11793
   KEGG R04198

7. N6-(L-1,3-Dicarboxypropyl)-L-lysine:NAD+ oxidoreductase (L-lysine-forming), EC 1.5.1.7
   H2O + L-saccharopine + NAD(+) <-> H(+) + NADH(2-) + 2-oxoglutarate + L-lysinium(1+)  (intracellular)
   Genes: HMPREF0837_11566
   KEGG R00715

8. R04467, EC 2.6.1.-
   (S)-2-acetamido-6-oxopimelate(2-) + L-glutamate <-> N-acetyl-LL-2,6-diaminopimelate(1-) + 2-oxoglutarate  (intracellular)
   Genes: HMPREF0837_10323
   KEGG R04467

9. N-Succinyl-L-2,6-diaminoheptanedioate:2-oxoglutarate amino-transferase, EC 2.6.1.17
   L-2-succinylamino-6-oxoheptanedioate(3-) + L-glutamate <-> N-(3-carboxylatopropionyl)-LL-2,6-diaminopimelate(2-) + 2-oxoglutarate  (intracellular)
   KEGG R04475

10. N-Succinyl-LL-2,6-diaminoheptanedioate amidohydrolase, EC 3.5.1.18
   succinate(2-) + (2S,6S)-2,6-diaminopimelic acid dizwitterion <-> N-(3-carboxylatopropionyl)-LL-2,6-diaminopimelate(2-) + H2O  (intracellular)
   Genes: HMPREF0837_10461
   KEGG R02734

11. N6-Acetyl-LL-2,6-diaminoheptanedioate amidohydrolase, EC 3.5.1.47
   acetate + (2S,6S)-2,6-diaminopimelic acid dizwitterion <-> N-acetyl-LL-2,6-diaminopimelate(1-) + H2O  (intracellular)
   Genes: HMPREF0837_10092
   KEGG R02733

12. meso-2,6-diaminoheptanedioate carboxy-lyase (L-lysine-forming), EC 4.1.1.20
   H(+) + meso-2,6-diaminopimelic acid dizwitterion <-> CO(2) + L-lysinium(1+)  (intracellular)
   Genes: HMPREF0837_12246 or MetaCyc_GH2H_2312_MONOMER
   KEGG R00451

13. Succinyl-CoA:2,3,4,5-tetrahydropyridine-2,6-dicarboxylate N-succinyltransferase, EC 2.3.1.117
   H2O + (S)-2,3,4,5-tetrahydrodipicolinate(2-) + succinyl-CoA(5-) <-> CoA + L-2-succinylamino-6-oxoheptanedioate(3-)  (intracellular)
   Genes: HMPREF0837_10093
   KEGG R04365

14. R04336, EC 3.5.99.-
   H(+) + H2O + (S)-2,3,4,5-tetrahydrodipicolinate(2-) <-> (S)-2-amino-6-oxopimelate  (intracellular)
   KEGG R04336

15. L-aspartate-4-semialdehyde hydro-lyase [adding pyruvate and cyclizing; (2S,4S)-4-hydroxy-2,3,4,5-tetrahydrodipicolinate-forming], EC 4.3.3.-, 4.3.3.7
   pyruvate + L-aspartate 4-semialdehyde <-> H(+) + H2O + (4S)-4-hydroxy-2,3,4,5-tetrahydro-(2S)-dipicolinate  (intracellular)
   Genes: HMPREF0837_11462 or MetaCyc_GH2H_1496_MONOMER
   KEGG R10147

16. UDP-N-acetylmuramoyl-L-alanyl-D-glutamyl-meso-2,6-diaminoheptanedioate:D-alanyl-D-alanine ligase(ADP-forming), EC 6.3.2.10, 6.3.2.15
   H(+) + UDP-N-acetylmuramoyl-L-alanyl-D-glutamyl-6-carboxy-L-lysyl-D-alanyl-D-alanine + ADP + phosphate <-> UDP-N-acetylmuramoyl-L-alanyl-D-gamma-glutamyl-meso-2,6-diaminoheptanedioate(4-) + ATP + D-alanyl-D-alanine  (intracellular)
   Genes: HMPREF0837_11912 or MetaCyc_GH2H_1952_MONOMER
   KEGG R04617

17. UDP-N-acetylmuramoyl-L-alanyl-D-glutamate:(L)-meso-2,6-diaminoheptanedioate gamma-ligase (ADP-forming), EC 6.3.2.13
   H(+) + UDP-N-acetylmuramoyl-L-alanyl-D-gamma-glutamyl-meso-2,6-diaminoheptanedioate(4-) + ADP + phosphate <-> ATP + meso-2,6-diaminopimelic acid dizwitterion + UDP-N-acetylmuramoyl-L-alanyl-D-glutamate(4-)  (intracellular)
   Genes: HMPREF0837_11824 or MetaCyc_GH2H_1806_MONOMER or MetaCyc_GH2H_1864_MONOMER
   KEGG R02788

18. LL-2,6-Diaminoheptanedioate 2-epimerase, EC 5.1.1.7
   (2S,6S)-2,6-diaminopimelic acid dizwitterion <-> meso-2,6-diaminopimelic acid dizwitterion  (intracellular)
   KEGG R02735

Genes: HMPREF0837_10704, MetaCyc_GH2H_735_MONOMER, HMPREF0837_11463, MetaCyc_GH2H_1497_MONOMER, HMPREF0837_11188, MetaCyc_GH2H_1220_MONOMER, HMPREF0837_11912, MetaCyc_GH2H_1952_MONOMER, HMPREF0837_11462, MetaCyc_GH2H_1496_MONOMER, HMPREF0837_11793, HMPREF0837_10093, HMPREF0837_10323, HMPREF0837_10092, HMPREF0837_10461, HMPREF0837_12246, MetaCyc_GH2H_2312_MONOMER, HMPREF0837_11566, HMPREF0837_11824, MetaCyc_GH2H_1806_MONOMER, MetaCyc_GH2H_1864_MONOMER